# Citrate cycle (TCA cycle) - Salmonella enterica subsp. enterica serovar Typhimurium SL1344
KEGG pathway sey00020
Organism: Salmonella enterica subsp. enterica serovar Typhimurium SL1344 (Prokaryotes > Bacteria > Enterobacteria > Salmonella)
Projected from a reference pathway through KEGG orthologs, so not all of it need apply to this organism.
Class: Metabolism > Carbohydrate metabolism

The citrate cycle (TCA cycle, Krebs cycle) is an important aerobic pathway for the final steps of the oxidation of carbohydrates and fatty acids. The cycle starts with acetyl-CoA, the activated form of acetate, derived from glycolysis and pyruvate oxidation for carbohydrates and from beta oxidation of fatty acids. The two-carbon acetyl group in acetyl-CoA is transferred to the four-carbon compound of oxaloacetate to form the six-carbon compound of citrate. In a series of reactions two carbons in citrate are oxidized to CO2 and the reaction pathway supplies NADH for use in the oxidative phosphorylation and other metabolic processes. The pathway also supplies important precursor metabolites including 2-oxoglutarate. At the end of the cycle the remaining four-carbon part is transformed back to oxaloacetate. According to the genome sequence data, many organisms seem to lack genes for the full cycle, but contain genes for specific segments.

Citrate cycle (TCA cycle, Krebs cycle) (module M00009, complete in this genome):
1) Acetyl-CoA + Oxaloacetate <=> Citrate. Citrate + CoA <=> Acetyl-CoA + H2O + Oxaloacetate (R00351, EC 2.3.3.1, 2.3.3.5). Catalysed by citrate synthase: gltA (SL1344_0712); 2-methylcitrate synthase: prpC (SL1344_0364).
2) Citrate <=> Isocitrate. Citrate <=> cis-Aconitate + H2O (R01325, EC 4.2.1.3). Catalysed by aconitate hydratase: acnA (SL1344_1644); aconitate hydratase 2 / 2-methylisocitrate dehydratase: acnB (SL1344_0159). Then: Isocitrate <=> cis-Aconitate + H2O (R01900, EC 4.2.1.3). Catalysed by aconitate hydratase: acnA; aconitate hydratase 2 / 2-methylisocitrate dehydratase: acnB. Alternatively: Citrate <=> Isocitrate (R01324, EC 4.2.1.3). Catalysed by aconitate hydratase: acnA; aconitate hydratase 2 / 2-methylisocitrate dehydratase: acnB.
3) Isocitrate => 2-Oxoglutarate. Isocitrate + NADP+ <=> Oxalosuccinate + NADPH + H+ (R01899, EC 1.1.1.42). Catalysed by isocitrate dehydrogenase: icdA (SL1344_1176). Then: Oxalosuccinate <=> 2-Oxoglutarate + CO2 (R00268, EC 1.1.1.42). Catalysed by isocitrate dehydrogenase: icdA. Alternatively: Isocitrate + NADP+ <=> 2-Oxoglutarate + CO2 + NADPH + H+ (R00267, EC 1.1.1.42). Catalysed by isocitrate dehydrogenase: icdA.
4) 2-Oxoglutarate + Enzyme N6-(lipoyl)lysine => [Dihydrolipoyllysine-residue succinyltransferase] S-succinyldihydrolipoyllysine. 2-Oxoglutarate + Thiamin diphosphate <=> 3-Carboxy-1-hydroxypropyl-ThPP + CO2 (R00621, EC 1.2.4.2). Catalysed by 2-oxoglutarate dehydrogenase E1 component: sucA (SL1344_0718). Then: 3-Carboxy-1-hydroxypropyl-ThPP + Enzyme N6-(lipoyl)lysine <=> [Dihydrolipoyllysine-residue succinyltransferase] S-succinyldihydrolipoyllysine + Thiamin diphosphate (R03316, EC 1.2.4.2). Catalysed by 2-oxoglutarate dehydrogenase E1 component: sucA. Alternatively: 2-Oxoglutarate + Enzyme N6-(lipoyl)lysine <=> [Dihydrolipoyllysine-residue succinyltransferase] S-succinyldihydrolipoyllysine + CO2 (R01700, EC 1.2.4.2). Catalysed by 2-oxoglutarate dehydrogenase E1 component: sucA.
5) [Dihydrolipoyllysine-residue succinyltransferase] S-succinyldihydrolipoyllysine <=> Succinyl-CoA + Enzyme N6-(dihydrolipoyl)lysine. Succinyl-CoA + Enzyme N6-(dihydrolipoyl)lysine <=> CoA + [Dihydrolipoyllysine-residue succinyltransferase] S-succinyldihydrolipoyllysine (R02570, EC 2.3.1.61). Catalysed by 2-oxoglutarate dehydrogenase E2 component (dihydrolipoamide succinyltransferase): sucB (SL1344_0719).
6) Enzyme N6-(dihydrolipoyl)lysine <=> Enzyme N6-(lipoyl)lysine. Enzyme N6-(dihydrolipoyl)lysine + NAD+ <=> Enzyme N6-(lipoyl)lysine + NADH + H+ (R07618, EC 1.8.1.4). Catalysed by dihydrolipoyl dehydrogenase: lpdA (SL1344_0154).
7) Succinyl-CoA <=> Succinate. ATP + Succinate + CoA <=> ADP + Orthophosphate + Succinyl-CoA (R00405, EC 6.2.1.5). Catalysed by succinyl-CoA synthetase alpha subunit: sucD (SL1344_0721); succinyl-CoA synthetase beta subunit: sucC (SL1344_0720).
8) Succinate <=> Fumarate. Quinone + Succinate <=> Hydroquinone + Fumarate (R02164, EC 1.3.5.1). Catalysed by succinate dehydrogenase flavoprotein subunit: sdhA (SL1344_0716); succinate dehydrogenase iron-sulfur subunit: sdhB (SL1344_0717); succinate dehydrogenase cytochrome b subunit: sdhC (SL1344_0714); succinate dehydrogenase membrane anchor subunit: sdhD (SL1344_0715); succinate dehydrogenase flavoprotein subunit: frdA (SL1344_4280); succinate dehydrogenase iron-sulfur subunit: frdB (SL1344_4279); succinate dehydrogenase subunit C: frdC (SL1344_4278); succinate dehydrogenase subunit D: frdD (SL1344_4277).
9) Fumarate <=> (S)-Malate. (S)-Malate <=> Fumarate + H2O (R01082, EC 4.2.1.2). Catalysed by fumarate hydratase D: orf70 (SL1344_1322); fumarate hydratase, class I: fumA (SL1344_1398), fumB (SL1344_4237); fumarate hydratase subunit alpha: SL1344_0739; fumarate hydratase subunit beta: SL1344_0738; fumarate hydratase, class II: fumC (SL1344_1400).
10) (S)-Malate <=> Oxaloacetate. (S)-Malate + NAD+ <=> Oxaloacetate + NADH + H+ (R00342, EC 1.1.1.37). Catalysed by malate dehydrogenase: mdh (SL1344_3331).

Pyruvate oxidation, pyruvate => acetyl-CoA (module M00307, complete in this genome):
1) Pyruvate + Thiamin diphosphate => 2-(alpha-Hydroxyethyl)thiamine diphosphate. Pyruvate + Thiamin diphosphate <=> 2-(alpha-Hydroxyethyl)thiamine diphosphate + CO2 (R00014, EC 1.2.4.1). Catalysed by pyruvate dehydrogenase E1 component: aceE (SL1344_0152).
2) 2-(alpha-Hydroxyethyl)thiamine diphosphate + Enzyme N6-(lipoyl)lysine <=> [Dihydrolipoyllysine-residue acetyltransferase] S-acetyldihydrolipoyllysine + Thiamin diphosphate (R03270, EC 1.2.4.1). Catalysed by pyruvate dehydrogenase E1 component: aceE.
3) [Dihydrolipoyllysine-residue acetyltransferase] S-acetyldihydrolipoyllysine <=> Acetyl-CoA + Enzyme N6-(dihydrolipoyl)lysine. Acetyl-CoA + Enzyme N6-(dihydrolipoyl)lysine <=> CoA + [Dihydrolipoyllysine-residue acetyltransferase] S-acetyldihydrolipoyllysine (R02569, EC 2.3.1.12). Catalysed by pyruvate dehydrogenase E2 component (dihydrolipoyllysine-residue acetyltransferase): aceF (SL1344_0153).
- Alternative to steps 1-3: Pyruvate => Acetyl-CoA. Pyruvate + CoA + NAD+ <=> Acetyl-CoA + CO2 + NADH + H+ (R00209, EC 1.2.1.104). Catalysed by pyruvate dehydrogenase E1 component: aceE; dihydrolipoyl dehydrogenase: lpdA; pyruvate dehydrogenase E2 component (dihydrolipoyllysine-residue acetyltransferase): aceF. Alternatively: 2 Reduced ferredoxin + Acetyl-CoA + CO2 + 2 H+ <=> 2 Oxidized ferredoxin + Pyruvate + CoA (R01196, EC 1.2.7.1). Catalysed by pyruvate-ferredoxin/flavodoxin oxidoreductase: nifJ (SL1344_1581). Alternatively: Pyruvate + CoA + Oxidized flavodoxin <=> Acetyl-CoA + CO2 + Reduced flavodoxin (R10866, EC 1.2.8.1). Catalysed by pyruvate-ferredoxin/flavodoxin oxidoreductase: nifJ.
4) Enzyme N6-(dihydrolipoyl)lysine <=> Enzyme N6-(lipoyl)lysine. Reaction R07618 (lpdA), as in step 6 of module M00009.

Further reactions:
- Oxaloacetate => Phosphoenolpyruvate. ATP + Oxaloacetate <=> ADP + Phosphoenolpyruvate + CO2 (R00341, EC 4.1.1.49). Catalysed by phosphoenolpyruvate carboxykinase (ATP): pckA (SL1344_3467).

Compounds on the reference map, across all species:
Pyruvate; Acetyl-CoA; 2-Oxoglutarate; Oxaloacetate; Succinate; Thiamin diphosphate; Phosphoenolpyruvate; Succinyl-CoA; Fumarate; (S)-Malate; Citrate; Isocitrate; cis-Aconitate; 2-(alpha-Hydroxyethyl)thiamine diphosphate; Oxalosuccinate; 3-Carboxy-1-hydroxypropyl-ThPP; Enzyme N6-(lipoyl)lysine; Enzyme N6-(dihydrolipoyl)lysine; [Dihydrolipoyllysine-residue succinyltransferase] S-succinyldihydrolipoyllysine; [Dihydrolipoyllysine-residue acetyltransferase] S-acetyldihydrolipoyllysine

Modules complete in this genome:
- Citrate cycle, first carbon oxidation, oxaloacetate => 2-oxoglutarate (M00010)
- Citrate cycle, second carbon oxidation, 2-oxoglutarate => oxaloacetate (M00011)
- Gluconeogenesis, oxaloacetate => fructose-6P (M00003)
- Citrate cycle (TCA cycle, Krebs cycle) (M00009)
- Pyruvate oxidation, pyruvate => acetyl-CoA (M00307)
- Methylcitrate cycle (M00982)

Related pathways:
- Glycolysis / Gluconeogenesis; Ascorbate and aldarate metabolism; Fatty acid biosynthesis; Fatty acid degradation; Oxidative phosphorylation; Arginine biosynthesis; Alanine, aspartate and glutamate metabolism; Valine, leucine and isoleucine degradation; Tyrosine metabolism; D-Amino acid metabolism; Glyoxylate and dicarboxylate metabolism
